Delftia acidovorans SPH-1 (cgj-tang/MAMBO_MCMC_run): Valine, leucine, and isoleucine metabolism
Organism: Delftia acidovorans
29 reactions and 37 genes.
The model file names no subsystems; reactions are grouped by the subsystem or pathway that their identifiers have in BiGG, VMH, KEGG or MetaCyc, so a group may be only a fragment of its pathway.

- 2-methylbutanoyl-CoA(4-) + FAD <=> 2-methylcrotonoyl-CoA(4-) + FADH2 in the cytosol. (S)-2-methylbutanoyl-coa[c]:acceptor 2,3-oxidoreductase (EC 1.3.8.1, 1.3.8.7, 1.3.99.12), encoded by g.1274.peg.3517 [g24] or g.1274.peg.1026 [g25].
- (S)-3-Hydroxyisobutyryl-CoA + H2O => 3-hydroxy-2-methylpropanoate + CoA + H+ in the cytosol. 3-hydroxyisobutyryl-CoA hydrolase (EC 3.1.2.4), no gene assigned.
- 3-hydroxy-2-methylpropanoate + NAD+ => H+ + (S)-Methylmalonate semialdehyde + NADH in the cytosol. 3-hydroxyisobutyrate dehydrogenase (EC 1.1.1.31), no gene assigned.
- FAD + Isovaleryl-CoA <=> 3-methylbut-2-enoyl-CoA(4-) + FADH2 in the cytosol. 3-Methylbutanoyl-CoA:(acceptor) 2,3-oxidoreductase (EC 1.3.8.4), encoded by g.1274.peg.5088 [g165].
- 3-methylbut-2-enoyl-CoA(4-) + ATP + Bicarbonate <=> trans-3-methylglutaconyl-CoA(5-) + ADP + H+ + phosphate in the cytosol. Methylcrotonyl-CoA carboxylase (EC 6.4.1.4), encoded by g.1274.peg.5232 [g831] or (g.1274.peg.5254 [g832] and g.1274.peg.651 [g833]).
- Hydroxymethylglutaryl-CoA <=> trans-3-methylglutaconyl-CoA(5-) + H2O in the cytosol. (S)-3-Hydroxy-3-methylglutaryl-CoA hydro-lyase (EC 4.2.1.18), encoded by g.1274.peg.5652 [g861] or g.1274.peg.5652 [g861].
- 2 isobutyryl-CoA(4-) + O2 => 2 2-Methylprop-2-enoyl-CoA + 2 H2O in the cytosol. acyl-CoA dehydrogenase (Isobutiryl-CoA) (EC 1.3.8.1), encoded by g.1274.peg.994 [g170] or g.1274.peg.478 [g169] or g.1274.peg.1539 [g168].
- FAD + isobutyryl-CoA(4-) <=> 2-Methylprop-2-enoyl-CoA + FADH2 in the cytosol. 2-Methylpropanoyl-coa[c]:(acceptor) 2,3-oxidoreductase (EC 1.3.8.1, 1.3.8.7, 1.3.99.12), encoded by g.1274.peg.3517 [g24] or g.1274.peg.1026 [g25].
- (R)-2,3-Dihydroxy-3-methylbutanoate => 3-methyl-2-oxobutanoate + H2O in the cytosol. dihydroxy-acid dehydratase (2,3-dihydroxy-3-methylbutanoate) (EC 4.2.1.9), encoded by 398578.3.peg.2441 [g444] or 398578.3.peg.2747 [g445] or 398578.3.peg.3000 [g446] or 398578.3.peg.3896 [g447] or 398578.3.peg.5812 [g448].
- 3-Carboxy-3-hydroxy-4-methylpentanoate + CoA + H+ <=> 3-methyl-2-oxobutanoate + Acetyl-CoA + H2O in the cytosol. 3-methyl-2-oxobutanoate synthase (EC 2.3.3.13, 4.1.3.12), encoded by 398578.3.peg.4844 [g46] or 398578.3.peg.4845 [g47] or 398578.3.peg.5275 [g48].
- 2-Oxoglutarate + L-valine <=> 3-methyl-2-oxobutanoate + L-glutamate(1-) in the cytosol. valine transaminase (EC 2.6.1.42), encoded by 398578.3.peg.315 [g734] or 398578.3.peg.592 [g735].
- pyruvate + L-valine <=> 3-methyl-2-oxobutanoate + L-alanine in the cytosol. Valine-pyruvate aminotransferase, reversible (EC 2.6.1.66), encoded by 398578.3.peg.2456 [g1178].
- 2-Oxoglutarate + L-isoleucine <=> 3-methyl-2-oxopentanoate + L-glutamate(1-) in the cytosol. isoleucine transaminase (EC 2.6.1.42), encoded by 398578.3.peg.315 [g734] or 398578.3.peg.592 [g735].
- 2-Oxoglutarate + L-leucine <=> 4-methyl-2-oxopentanoate + L-glutamate(1-) in the cytosol. leucine transaminase (EC 2.6.1.6), encoded by 398578.3.peg.315 [g734] or 398578.3.peg.592 [g735].
- 3-Carboxy-2-hydroxy-4-methylpentanoate + NAD+ <=> 3-Carboxy-4-methyl-2-oxopentanoate + H+ + NADH in the cytosol. 3-isopropylmalate dehydrogenase (EC 1.1.1.85), encoded by 398578.3.peg.5220 [g793].
- 3-Carboxy-4-methyl-2-oxopentanoate + H+ => 4-methyl-2-oxopentanoate + CO2 in the cytosol. 2-Oxo-4-methyl-3-carboxypentanoate decarboxylation (EC 1.1.1.85), encoded by g.1274.peg.4379 [g936].
- 3-Carboxy-2-hydroxy-4-methylpentanoate <=> 2-Isopropylmaleate + H2O in the cytosol. 3-isopropylmalate dehydratase (EC 4.2.1.33), encoded by 398578.3.peg.5217 [g794] and 398578.3.peg.5219 [g795].
- 2-Isopropylmaleate + H2O <=> 3-Carboxy-3-hydroxy-4-methylpentanoate in the cytosol. 2-isopropylmalate hydratase (EC 4.2.1.33), encoded by g.1274.peg.4482 [g796] or g.1274.peg.4013 [g797] or (g.1274.peg.4482 [g796] and g.1274.peg.4013 [g797]).
- (R)-2,3-Dihydroxy-3-methylbutanoate + NADP+ <=> (S)-2-Acetolactate + H+ + NADPH in the cytosol. ketol-acid reductoisomerase (2,3-dihydroxy-3-methylbutanoate) (EC 1.1.1.86), encoded by 398578.3.peg.4847 [g799].
- (S)-2-Acetolactate <=> 2-Oxo-3-hydroxyisovalerate in the cytosol. (S)-2-Acetolactate isomerase (EC 5.4.99.3, 1.1.1.86), encoded by g.1274.peg.4632 [g5].
- (R)-2,3-Dihydroxy-3-methylbutanoate + NADP+ <=> 2-Oxo-3-hydroxyisovalerate + H+ + NADPH in the cytosol. ketol-acid reductoisomerase (2,3-dihydroxy-3-methylbutanoate) (EC 1.1.1.86), encoded by 398578.3.peg.4847 [g799].
- 2-methyl-3-oxopropanoate + CoA + NAD+ => CO2 + NADH + Propanoyl-CoA in the cytosol. methylmalonate-semialdehyde dehydrogenase (EC 1.2.1.27), encoded by g.1274.peg.791 [g868] or g.1274.peg.3213 [g869].
- L-threonine => 2-Oxobutanoate + Ammonium in the cytosol. L-threonine deaminase (EC 4.3.1.19), encoded by 398578.3.peg.115 [g1123] or 398578.3.peg.5666 [g1124].
- 2-Oxobutanoate + Hydroxy ethyl Thiamin diphosphate <=> (S)-2-Aceto-2-hydroxybutanoate + Thiamine diphosphate in the cytosol. (S)-2-Aceto-2-hydroxybutanoate pyruvate-lyase (carboxylating) (EC 2.2.1.6), encoded by 398578.3.peg.4848 [g151] and 398578.3.peg.4849 [g152].
- (S)-2-Aceto-2-hydroxybutanoate <=> (R)-3-Hydroxy-3-methyl-2-oxopentanoate in the cytosol. (S)-2-Aceto-2-hydroxybutanoate isomerase (EC 1.1.1.86, 5.4.99.3), encoded by g.1274.peg.4632 [g5] or g.1274.peg.4632 [g5].
- (R)-2,3-Dihydroxy-3-methylpentanoate + NADP+ <=> (R)-3-Hydroxy-3-methyl-2-oxopentanoate + H+ + NADPH in the cytosol. (R)-2,3-Dihydroxy-3-methylpentanoate:NADP+ oxidoreductase (EC 1.1.1.86), encoded by g.1274.peg.4632 [g5] or g.1274.peg.4632 [g5].
- (S)-2-Aceto-2-hydroxybutanoate + H+ + NADPH <=> (R)-2,3-Dihydroxy-3-methylpentanoate + NADP+ in the cytosol. ketol-acid reductoisomerase (2-Acetolactate) (EC 1.1.1.86), encoded by 398578.3.peg.4847 [g799].
- (R)-2,3-Dihydroxy-3-methylpentanoate => 3-methyl-2-oxopentanoate + H2O in the cytosol. Dihydroxy-acid dehydratase (2,3-dihydroxy-3-methylpentanoate) (EC 4.2.1.9), encoded by 398578.3.peg.2441 [g444] or 398578.3.peg.2747 [g445] or 398578.3.peg.3000 [g446] or 398578.3.peg.3896 [g447] or 398578.3.peg.5812 [g448].
- S-Acetyldihydrolipoamide + Thiamine diphosphate => Hydroxy ethyl Thiamin diphosphate + lipoamide in the cytosol. Lipoamide synthase (EC 1.2.4.1), encoded by g.1274.peg.1596 [g815] or g.1274.peg.3233 [g816].

Genes: g.1274.peg.4632, g.1274.peg.3517, g.1274.peg.1026, 398578.3.peg.4844, 398578.3.peg.4845, 398578.3.peg.5275, 398578.3.peg.4848, 398578.3.peg.4849, g.1274.peg.5088, g.1274.peg.994, g.1274.peg.478, g.1274.peg.1539, 398578.3.peg.2441, 398578.3.peg.2747, 398578.3.peg.3000, 398578.3.peg.3896, 398578.3.peg.5812, 398578.3.peg.315, 398578.3.peg.592, 398578.3.peg.5220, 398578.3.peg.5217, 398578.3.peg.5219, g.1274.peg.4482, g.1274.peg.4013, 398578.3.peg.4847, g.1274.peg.1596, g.1274.peg.3233, g.1274.peg.5232, g.1274.peg.5254, g.1274.peg.651, g.1274.peg.5652, g.1274.peg.791, g.1274.peg.3213, g.1274.peg.4379, 398578.3.peg.115, 398578.3.peg.5666, 398578.3.peg.2456